Mannan Metabolism in an organism or community that the file does not name
Subsystem of NP_bin_60_pep (JianfengLiu1/Biohydrogen_GEMs_iMeta), a genome-scale metabolic model of an organism or community that the file does not name. It holds 3 reactions and 1 gene.
The model file names no subsystems; reactions are grouped by the subsystem or pathway that their identifiers have in BiGG, VMH, KEGG or MetaCyc, so a group may be only a fragment of its pathway.

1. Mannase
   H2O + Mannotetraose -> D-Mannose + Mannotriose (beta-1,4)  (cytosol)
   Genes: NP_bin_60_GM001457

2. Mannase
   H2O + Mannotriose (beta-1,4) -> D-Mannose + Mannobiose (beta-1,4)  (cytosol)
   Genes: NP_bin_60_GM001457

3. Mannase
   H2O + Mannobiose (beta-1,4) -> 2 D-Mannose  (cytosol)
   Genes: NP_bin_60_GM001457